glyoxylatecycle in an organism or community that the file does not name
Subsystem of PlantCoreMetabolism v1.3.0 (cropsinsilico/tissue-specific-FBA-models), a genome-scale metabolic model of an organism or community that the file does not name. It holds 12 reactions and 38 genes.

1. ACONITATEDEHYDR-RXN:Aconitate hydratase, EC 4.2.1.3
   Citrate <=> H2O + CIS-ACONITATE  (cytoplasm)
   Genes: Glyma.03G135100 or Glyma.14G105300 or Glyma.20G036700 or Glyma.01G053900 or Glyma.12G193800 or Glyma.11G080600 or Glyma.12G098900 or Glyma.01G216100 or Glyma.13G308700 or Glyma.06G305700 or Glyma.11G165500 or Glyma.01G162800 or Glyma.12G171900 or Glyma.19G065100

2. ACONITATEHYDR-RXN:NIL, EC 4.2.1.3
   CIS-ACONITATE + H2O <=> THREO-DS-ISO-CITRATE  (cytoplasm)
   Genes: Glyma.12G193800 or Glyma.13G308700 or Glyma.03G135100 or Glyma.20G036700 or Glyma.11G080600 or Glyma.14G105300 or Glyma.06G305700 or Glyma.01G216100 or Glyma.12G098900 or Glyma.01G053900 or Glyma.01G162800 or Glyma.19G065100 or Glyma.11G165500 or Glyma.12G171900

3. ISOCIT-CLEAV-RXN:Isocitrate lyase, EC 4.1.3.1
   THREO-DS-ISO-CITRATE => Succinate + Glyoxalate  (peroxisome)
   Genes: Glyma.12G100500 or Glyma.06G303200 or Glyma.05G074000

4. MALSYN-RXN:NIL, EC 2.3.3.9
   Glyoxalate + H2O + ACETYL-COA => CO-A + H+ + L-Malate  (peroxisome)
   Genes: Glyma.17G128000 or Glyma.17G128100 or Glyma.05G045900

5. MALATE-DEH-RXN:Malate dehydrogenase, EC 1.1.1.37
   L-Malate + NAD <=> NADH + H+ + OXALACETIC_ACID  (peroxisome)
   Genes: Glyma.11G043900 or Glyma.12G159300 or Glyma.13G104800 or Glyma.08G063800 or Glyma.05G026300 or Glyma.17G100600 or Glyma.01G197700 or Glyma.17G100600 or Glyma.07G185400 or Glyma.06G231500 or Glyma.10G006500 or Glyma.02G005500 or Glyma.05G026300 or Glyma.08G063800 or Glyma.12G159300 or Glyma.11G043900 or Glyma.05G026300 or Glyma.11G043900 or Glyma.13G104800 or Glyma.07G113600 or Glyma.07G185400 or Glyma.01G197700 or Glyma.17G100600 or Glyma.06G231500 or Glyma.10G006500 or Glyma.07G185400 or Glyma.02G005500 or Glyma.07G113600 or Glyma.08G063800

6. CITSYN-RXN:Citrate (si)-synthase, EC 2.3.3.1
   H2O + OXALACETIC_ACID + ACETYL-COA => CO-A + Citrate + H+  (peroxisome)
   Genes: Glyma.08G157700 or Glyma.18G104400 or Glyma.15G268500 or Glyma.08G311200 or Glyma.14G026400 or Glyma.02G288500

7. MALATE-DEH-RXN:Malate dehydrogenase, EC 1.1.1.37
   L-Malate + NAD <=> NADH + H+ + OXALACETIC_ACID  (cytoplasm)
   Genes: Glyma.11G043900 or Glyma.12G159300 or Glyma.13G104800 or Glyma.08G063800 or Glyma.05G026300 or Glyma.17G100600 or Glyma.01G197700 or Glyma.17G100600 or Glyma.07G185400 or Glyma.06G231500 or Glyma.10G006500 or Glyma.02G005500 or Glyma.05G026300 or Glyma.08G063800 or Glyma.12G159300 or Glyma.11G043900 or Glyma.05G026300 or Glyma.11G043900 or Glyma.13G104800 or Glyma.07G113600 or Glyma.07G185400 or Glyma.01G197700 or Glyma.17G100600 or Glyma.06G231500 or Glyma.10G006500 or Glyma.07G185400 or Glyma.02G005500 or Glyma.07G113600 or Glyma.08G063800

8. MALATE-DEH-RXN:Malate dehydrogenase, EC 1.1.1.37
   L-Malate + NAD <=> OXALACETIC_ACID + H+ + NADH  (plastid)
   Genes: Glyma.11G043900 or Glyma.12G159300 or Glyma.13G104800 or Glyma.08G063800 or Glyma.05G026300 or Glyma.17G100600 or Glyma.01G197700 or Glyma.17G100600 or Glyma.07G185400 or Glyma.06G231500 or Glyma.10G006500 or Glyma.02G005500 or Glyma.05G026300 or Glyma.08G063800 or Glyma.12G159300 or Glyma.11G043900 or Glyma.05G026300 or Glyma.11G043900 or Glyma.13G104800 or Glyma.07G113600 or Glyma.07G185400 or Glyma.01G197700 or Glyma.17G100600 or Glyma.06G231500 or Glyma.10G006500 or Glyma.07G185400 or Glyma.02G005500 or Glyma.07G113600 or Glyma.08G063800

9. MALATE-DEH-RXN:Malate dehydrogenase, EC 1.1.1.37
   L-Malate + NAD <=> H+ + NADH + OXALACETIC_ACID  (mitochondrion)
   Genes: Glyma.11G043900 or Glyma.12G159300 or Glyma.13G104800 or Glyma.08G063800 or Glyma.05G026300 or Glyma.17G100600 or Glyma.01G197700 or Glyma.17G100600 or Glyma.07G185400 or Glyma.06G231500 or Glyma.10G006500 or Glyma.02G005500 or Glyma.05G026300 or Glyma.08G063800 or Glyma.12G159300 or Glyma.11G043900 or Glyma.05G026300 or Glyma.11G043900 or Glyma.13G104800 or Glyma.07G113600 or Glyma.07G185400 or Glyma.01G197700 or Glyma.17G100600 or Glyma.06G231500 or Glyma.10G006500 or Glyma.07G185400 or Glyma.02G005500 or Glyma.07G113600 or Glyma.08G063800

10. CITSYN-RXN:Citrate (si)-synthase, EC 2.3.3.1
   H2O + OXALACETIC_ACID + ACETYL-COA => H+ + Citrate + CO-A  (mitochondrion)
   Genes: Glyma.08G157700 or Glyma.18G104400 or Glyma.15G268500 or Glyma.08G311200 or Glyma.14G026400 or Glyma.02G288500

11. ACONITATEDEHYDR-RXN:Aconitate hydratase, EC 4.2.1.3
   Citrate <=> CIS-ACONITATE + H2O  (mitochondrion)
   Genes: Glyma.03G135100 or Glyma.14G105300 or Glyma.20G036700 or Glyma.01G053900 or Glyma.12G193800 or Glyma.11G080600 or Glyma.12G098900 or Glyma.01G216100 or Glyma.13G308700 or Glyma.06G305700 or Glyma.11G165500 or Glyma.01G162800 or Glyma.12G171900 or Glyma.19G065100

12. ACONITATEHYDR-RXN:NIL, EC 4.2.1.3
   CIS-ACONITATE + H2O <=> THREO-DS-ISO-CITRATE  (mitochondrion)
   Genes: Glyma.12G193800 or Glyma.13G308700 or Glyma.03G135100 or Glyma.20G036700 or Glyma.11G080600 or Glyma.14G105300 or Glyma.06G305700 or Glyma.01G216100 or Glyma.12G098900 or Glyma.01G053900 or Glyma.01G162800 or Glyma.19G065100 or Glyma.11G165500 or Glyma.12G171900

Genes: Glyma.17G128000, Glyma.17G128100, Glyma.05G045900, Glyma.12G193800, Glyma.13G308700, Glyma.03G135100, Glyma.20G036700, Glyma.11G080600, Glyma.14G105300, Glyma.06G305700, Glyma.01G216100, Glyma.12G098900, Glyma.01G053900, Glyma.01G162800, Glyma.19G065100, Glyma.11G165500, Glyma.12G171900, Glyma.12G100500, Glyma.06G303200, Glyma.05G074000, Glyma.11G043900, Glyma.12G159300, Glyma.13G104800, Glyma.08G063800, Glyma.05G026300, Glyma.17G100600, Glyma.01G197700, Glyma.07G185400, Glyma.06G231500, Glyma.10G006500, Glyma.02G005500, Glyma.07G113600, Glyma.08G157700, Glyma.18G104400, Glyma.15G268500, Glyma.08G311200, Glyma.14G026400, Glyma.02G288500